ST_CH8 (SizheQiu/MetaStLbCom): Pentose phosphate pathway
Organism: an organism or community that the file does not name
6 reactions and 5 genes.
The model file names no subsystems; reactions are grouped by the subsystem or pathway that their identifiers have in BiGG, VMH, KEGG or MetaCyc, so a group may be only a fragment of its pathway.

- D Glucose 6 phosphate <=> beta D glucose 6 phosphate in the cytoplasm. Glucose-6-phosphate isomerase (EC 5.1.3.15, 5.3.1.9), encoded by CH8_0244.
- alpha D Ribose 5 phosphate <=> D Ribulose 5 phosphate in the cytoplasm. ribose-5-phosphate isomerase (EC 5.3.1.6), encoded by CH8_1177.
- D Ribulose 5 phosphate <=> D Xylulose 5 phosphate in the cytoplasm. ribulose 5-phosphate 3-epimerase (EC 5.1.3.1), encoded by CH8_1893.
- alpha D Ribose 5 phosphate + D Xylulose 5 phosphate <=> Glyceraldehyde 3 phosphate + Sedoheptulose 7 phosphate in the cytoplasm. transketolase (EC 2.2.1.1), encoded by CH8_0352.
- D Erythrose 4 phosphate + D Xylulose 5 phosphate <=> D Fructose 6 phosphate + Glyceraldehyde 3 phosphate in the cytoplasm. transketolase (EC 2.2.1.1), encoded by CH8_0352.
- H2O + Sedoheptulose-1,7-bisphosphate <=> Phosphate + Sedoheptulose 7 phosphate in the cytoplasm. Sedoheptulose-bisphosphatase (EC 3.1.3.11, 3.1.3.37), encoded by CH8_1070.